SRR9206453.asm1 (Gibbons-Lab/2021_microbiome_course_data): Amino acid metabolism: Valine, Leucine and Isoleucine biosynthesis
Organism: an organism or community that the file does not name
3 reactions and 2 genes.
The model file names no subsystems; reactions are grouped by the subsystem or pathway that their identifiers have in BiGG, VMH, KEGG or MetaCyc, so a group may be only a fragment of its pathway.

1. Acetolactate synthase (step 2) (ACLSb)
   2-(alpha-Hydroxyethyl)thiamine diphosphate + Pyruvate → (S)-2-Acetolactate + Thiamine diphosphate  (cytosol)
   Genes: k141_20_32

2. Ketol-acid reductoisomerase (KARI_1)
   (S)-2-Aceto-2-hydroxybutanoate → (R)-3-Hydroxy-3-methyl-2-oxopentanoate  (cytosol)
   Genes: k141_20_34

3. Ketol-acid reductoisomerase, (R)-2,3-Dihydroxy-3-methylpentanoate forming (KARI_23dhmp_1)
   (R)-3-Hydroxy-3-methyl-2-oxopentanoate + H+ + NADPH → (R)-2,3-Dihydroxy-3-methylpentanoate + NADP+  (cytosol)
   Genes: k141_20_34